Transport of unknown mechanism in an organism or community that the file does not name
Subsystem of iCZ843_H_2 (abzuniga22/gem3), a genome-scale metabolic model of an organism or community that the file does not name. It holds 3 reactions and 3 genes.
The model file names no subsystems; reactions are grouped by the subsystem or pathway that their identifiers have in BiGG, VMH, KEGG or MetaCyc, so a group may be only a fragment of its pathway.

1. acetamide transport, extracellular
   acetamide [extracellular] ⇌ acetamide [cytoplasm]

2. phosphate transport, extracellular
   H+ [extracellular] + Phosphate [extracellular] ⇌ H+ [cytoplasm] + Phosphate [cytoplasm]
   Genes: (maker_Scaffold_708-augustus-gene-0.102) or (genemark_Scaffold_132-abinit-gene-0.10) or (maker_Scaffold_210-snap-gene-0.15)

3. succinate transport via diffusion
   Succinate [extracellular] ⇌ Succinate [cytoplasm]